One subsystem of v1 (niazchebuet/mazie_CH), a genome-scale metabolic model of Zea mays: 298 reactions and 413 genes (part 13 of 16).
The model file names no subsystems; reactions are grouped by the subsystem or pathway that their identifiers have in BiGG, VMH, KEGG or MetaCyc, so a group may be only a fragment of its pathway.

reaction | equation | compartment | EC | gene rule | PMID
ATP phosphohydrolase | H2O [ Mesophyll vacuole] + ATP [ Mesophyll vacuole] + H+ [ Mesophyll vacuole] => H+ [ Mesophyll cytosol] + Orthophosphate [ Mesophyll vacuole] + ADP [ Mesophyll vacuole] | several | - | LOC103638375 or LOC103638467 or LOC103638375 or GRMZM2G177107 or LOC103638375 or LOC103641553 or LOC103638375 or LOC542052 or LOC103638375 or LOC542048 or LOC103638375 or LOC100502231 or LOC103638375 or LOC100216710 or LOC103638375 or GRMZM2G329636 or LOC103638375 or LOC100382477 or LOC103638375 or AC220999.3_FG006 or LOC103638467 or GRMZM2G177107 or LOC103638467 or LOC103641553 or LOC103638467 or LOC542052 or LOC103638467 or LOC542048 or LOC103638467 or LOC100502231 or LOC103638467 or LOC100216710 or LOC103638467 or GRMZM2G329636 or LOC103638467 or LOC100382477 or LOC103638467 or AC220999.3_FG006 or GRMZM2G177107 or LOC103641553 or GRMZM2G177107 or LOC542052 or GRMZM2G177107 or LOC542048 or GRMZM2G177107 or LOC100502231 or GRMZM2G177107 or LOC100216710 or GRMZM2G177107 or GRMZM2G329636 or GRMZM2G177107 or LOC100382477 or GRMZM2G177107 or AC220999.3_FG006 or LOC103641553 or LOC542052 or LOC103641553 or LOC542048 or LOC103641553 or LOC100502231 or LOC103641553 or LOC100216710 or LOC103641553 or GRMZM2G329636 or LOC103641553 or LOC100382477 or LOC103641553 or AC220999.3_FG006 or LOC542052 or LOC542048 or LOC542052 or LOC100502231 or LOC542052 or LOC100216710 or LOC542052 or GRMZM2G329636 or LOC542052 or LOC100382477 or LOC542052 or AC220999.3_FG006 or LOC542048 or LOC100502231 or LOC542048 or LOC100216710 or LOC542048 or GRMZM2G329636 or LOC542048 or LOC100382477 or LOC542048 or AC220999.3_FG006 or LOC100502231 or LOC100216710 or LOC100502231 or GRMZM2G329636 or LOC100502231 or LOC100382477 or LOC100502231 or AC220999.3_FG006 or LOC100216710 or GRMZM2G329636 or LOC100216710 or LOC100382477 or LOC100216710 or AC220999.3_FG006 or GRMZM2G329636 or LOC100382477 or GRMZM2G329636 or AC220999.3_FG006 or LOC100382477 or AC220999.3_FG006 or LOC103627618 or LOC103627618 or LOC100282681 or LOC103647892 or LOC100282681 or GRMZM2G410812 or LOC103647892 or GRMZM2G410812 or LOC542348 or (LOC100284233 and LOC542160) or GRMZM5G836471 or LOC100502151 or LOC542052 or LOC103642112 or LOC103642079 or LOC103641937 or LOC100192818 or LOC103641772 or LOC100383541 or LOC103641592 or LOC100194100 or LOC103641492 or LOC100284258 or GRMZM2G333183 or LOC100501068 or LOC100191425 or cip1 or GRMZM5G825266 or LOC103640881 or LOC103640746 or LOC103640479 or LOC103639569 or LOC100274125 or LOC100382746 or LOC100191337 or LOC103639168 or LOC100193235 or LOC103639008 or LOC103638716 or LOC100273945 or LOC100285145 or LOC103638587 or LOC103638580 or LOC103638541 or LOC100037760 or LOC100279266 or mrpa3 or LOC103637972 or LOC100286184 or LOC100285781 or LOC103636522 or LOC103636202 or LOC103636076 or LOC100281534 or LOC103636062 or LOC103636060 or LOC100384366 or LOC100383831 or GRMZM2G474658 or LOC103635777 or LOC100280909 or LOC103635679 or LOC103635431 or LOC103635295 or LOC103635287 or LOC103635286 or LOC103635286 or LOC100383139 or LOC103635154 or LOC103634999 or LOC100279858 or LOC100285631 or LOC100194270 or LOC732810 or LOC103633239 or LOC732820 or LOC541979 or LOC103632890 or LOC542680 or LOC103632635 or LOC103632597 or LOC103632512 or LOC103640479 or LOC100280328 or LOC103632317 or LOC103632221 or LOC542303 or LOC103632020 or LOC541780 or LOC103630487 or LOC100281707 or AC188710.4_FGP006 or LOC100274559 or LOC103631348 or LOC103629823 or LOC103629799 or AC209050.3_FGP001 or LOC100273669 or LOC100502422 or LOC100279295 or LOC100381681 or LOC100501607 or LOC100192636 or LOC103627899 or LOC100273594 or LOC103627488 or LOC100502182 or LOC103627277 or LOC100383653 or LOC100282265 or LOC100217072 or LOC100283830 or LOC100286314 or LOC100191307 or AC233949.1_FGP004 or LOC100280733 or LOC100285409 or LOC103654853 or LOC103654816 or LOC103654810 or LOC100281598 or LOC103654425 or GRMZM2G075336 or LOC100191944 or LOC100273697 or GRMZM2G103186 or LOC103653413 or LOC100383137 or LOC100274199 or LOC103655210 or LOC100501077 or LOC100502003 or LOC103652783 or LOC103652718 or LOC103652678 or LOC103651638 or LOC100281587 or LOC103651606 or LOC103651594 or LOC100384044 or LOC100382151 or LOC100502173 or LOC103651308 or AC233882.1_FGP003 or LOC103652531 or LOC103652525 or GRMZM2G025860 or LOC103651251 or LOC100278788 or LOC103650874 or LOC103650860 or LOC100502226 or LOC100502226 or LOC103650682 or LOC100193153 or LOC100280013 or LOC100502231 or LOC103650065 or LOC100384030 or LOC103649551 or LOC100382096 or LOC542303 or LOC100383700 or LOC542517 or LOC100501258 or LOC103647953 or LOC103647932 or GRMZM2G109527 or LOC103646847 or LOC103648828 or LOC100502219 or LOC100383428 or LOC103646496 or LOC103646334 or LOC100281487 or LOC103646012 or LOC103645927 or GRMZM2G407032 or GRMZM2G329222 or LOC103648382 or LOC103648379 or LOC103645864 or LOC542048 or LOC100502270 or GRMZM2G135199 or pco097024a or LOC103643524 or LOC103643414 or LOC103643314 or LOC100384057 or LOC100272324 or GRMZM2G477872 or AC234203.1_FGP004 or LOC103640610 or LOC100284973 or LOC103636567 or LOC103634735 or LOC103634615 or LOC100273146 or LOC103634613 or LOC100285138 or LOC103644583 or LOC100216600 or LOC100278319 or lpa1 or LOC103631462 or LOC100501185 or LOC100383904 or LOC100383860 or LOC100383411 or LOC103627748 or LOC109939200 or LOC103627748 or LOC100282566 or LOC103627748 or GRMZM2G000223 or LOC103627748 or AC199911.5_FGP001 or LOC103627748 or GRMZM2G398062 or LOC103627748 or LOC100384143 or LOC103627748 or LOC103635676 or LOC103627748 or GRMZM2G326945 or LOC103627748 or LOC100283102 or LOC103627748 or LOC103626452 or LOC103627748 or LOC100283470 or LOC103627748 or GRMZM2G063271 or LOC103627748 or GRMZM2G319074 or LOC103627748 or atpI or LOC103627748 or atpB or LOC103627748 or LOC118473341 or LOC103627748 or LOC100193544 or LOC103627748 or LOC100193069 or LOC103627748 or LOC109942821 or LOC103627748 or LOC100383540 or LOC103627748 or LOC542328 or LOC103627748 or GRMZM2G066111 or LOC103627748 or atpH or LOC103627748 or GRMZM2G109418 or LOC103627748 or GRMZM2G470035 or LOC103627748 or LOC100286306 or LOC103627748 or sal1 or LOC103627748 or GRMZM2G080423 or LOC103627748 or LOC100274172 or LOC103627748 or LOC100191699 or LOC103627748 or LOC103640418 or LOC103627748 or LOC100285442 or LOC103627748 or LOC100283461 or LOC103627748 or GRMZM2G372709 or LOC103627748 or AC194341.4_FGP002 or LOC103627748 or LOC542589 or LOC103627748 or LOC100285771 or LOC103627748 or LOC100273417 or LOC103627748 or LOC100274576 or LOC103627748 or LOC103632620 or LOC103627748 or LOC100217265 or LOC103627748 or LOC100217265 or LOC103627748 or LOC100191627 or LOC103627748 or LOC100284505 or LOC103627748 or LOC100280574 or LOC103627748 or LOC100283904 or LOC103627748 or atp6 or LOC103627748 or GRMZM2G332102 or LOC103627748 or LOC103631267 or LOC103627748 or LOC100282598 or LOC103627748 or GRMZM2G701207 or LOC103627748 or GRMZM2G062854 or LOC103627748 or LOC100281819 or LOC103627748 or LOC103626681 or LOC103627748 or GRMZM2G391831 or LOC103627748 or LOC100280259 or LOC103627748 or GRMZM2G118558 or LOC103627748 or LOC100282837 or LOC103627748 or LOC100279292 or LOC103627748 or LOC100281924 or LOC103627748 or LOC100279894 or LOC103627748 or LOC542327 or LOC103627748 or LOC100502241 or LOC103627748 or LOC100192065 or LOC103627748 or LOC100272367 or LOC103627748 or LOC100286310 or LOC103627748 or LOC100282853 or LOC103627748 or LOC103651342 or LOC103627748 or LOC103651402 or LOC103627748 or GRMZM2G052088 or LOC103627748 or LOC100283237 or LOC103627748 or LOC100283198 or LOC103627748 or LOC100283291 or LOC103627748 or LOC100502155 or LOC103627748 or GRMZM2G449987 or LOC103627748 or LOC100283330 or LOC103627748 or LOC111365147 or LOC103627748 or LOC100216833 or LOC103627748 or LOC100384677 or LOC103627748 or LOC100281167 or LOC103627748 or LOC103649250 or LOC103627748 or LOC103649250 or LOC103627748 or GRMZM2G163233 or LOC103627748 or LOC100285025 or LOC103627748 or LOC103652900 or LOC103627748 or LOC100384625 or LOC103627748 or LOC100285852 or LOC103627748 or LOC103632677 or LOC103627748 or LOC103632677 or LOC103627748 or LOC100501636 or LOC103627748 or LOC100286310 or LOC103627748 or GRMZM2G041456 or LOC103627748 or LOC100272697 or LOC103627748 or ndhK or LOC103627748 or GRMZM2G448389 or LOC103627748 or LOC100192896 or LOC103627748 or LOC100194038 or LOC109939200 or LOC100282566 or LOC109939200 or GRMZM2G000223 or LOC109939200 or AC199911.5_FGP001 or LOC109939200 or GRMZM2G398062 or LOC109939200 or LOC100384143 or LOC109939200 or LOC103635676 or LOC109939200 or GRMZM2G326945 or LOC109939200 or LOC100283102 or LOC109939200 or LOC103626452 or LOC109939200 or LOC100283470 or LOC109939200 or GRMZM2G063271 or LOC109939200 or GRMZM2G319074 or LOC109939200 or atpI or LOC109939200 or atpB or LOC109939200 or LOC118473341 or LOC109939200 or LOC100193544 or LOC109939200 or LOC100193069 or LOC109939200 or LOC109942821 or LOC109939200 or LOC100383540 or LOC109939200 or LOC542328 or LOC109939200 or GRMZM2G066111 or LOC109939200 or atpH or LOC109939200 or GRMZM2G109418 or LOC109939200 or GRMZM2G470035 or LOC109939200 or LOC100286306 or LOC109939200 or sal1 or LOC109939200 or GRMZM2G080423 or LOC109939200 or LOC100274172 or LOC109939200 or LOC100191699 or LOC109939200 or LOC103640418 or LOC109939200 or LOC100285442 or LOC109939200 or LOC100283461 or LOC109939200 or GRMZM2G372709 or LOC109939200 or AC194341.4_FGP002 or LOC109939200 or LOC542589 or LOC109939200 or LOC100285771 or LOC109939200 or LOC100273417 or LOC109939200 or LOC100274576 or LOC109939200 or LOC103632620 or LOC109939200 or LOC100217265 or LOC109939200 or LOC100217265 or LOC109939200 or LOC100191627 or LOC109939200 or LOC100284505 or LOC109939200 or LOC100280574 or LOC109939200 or LOC100283904 or LOC109939200 or atp6 or LOC109939200 or GRMZM2G332102 or LOC109939200 or LOC103631267 or LOC109939200 or LOC100282598 or LOC109939200 or GRMZM2G701207 or LOC109939200 or GRMZM2G062854 or LOC109939200 or LOC100281819 or LOC109939200 or LOC103626681 or LOC109939200 or GRMZM2G391831 or LOC109939200 or LOC100280259 or LOC109939200 or GRMZM2G118558 or LOC109939200 or LOC100282837 or LOC109939200 or LOC100279292 or LOC109939200 or LOC100281924 or LOC109939200 or LOC100279894 or LOC109939200 or LOC542327 or LOC109939200 or LOC100502241 or LOC109939200 or LOC100192065 or LOC109939200 or LOC100272367 or LOC109939200 or LOC100286310 or LOC109939200 or LOC100282853 or LOC109939200 or LOC103651342 or LOC109939200 or LOC103651402 or LOC109939200 or GRMZM2G052088 or LOC109939200 or LOC100283237 or LOC109939200 or LOC100283198 or LOC109939200 or LOC100283291 or LOC109939200 or LOC100502155 or LOC109939200 or GRMZM2G449987 or LOC109939200 or LOC100283330 or LOC109939200 or LOC111365147 or LOC109939200 or LOC100216833 or LOC109939200 or LOC100384677 or LOC109939200 or LOC100281167 or LOC109939200 or LOC103649250 or LOC109939200 or LOC103649250 or LOC109939200 or GRMZM2G163233 or LOC109939200 or LOC100285025 or LOC109939200 or LOC103652900 or LOC109939200 or LOC100384625 or LOC109939200 or LOC100285852 or LOC109939200 or LOC103632677 or LOC109939200 or LOC103632677 or LOC109939200 or LOC100501636 or LOC109939200 or LOC100286310 or LOC109939200 or GRMZM2G041456 or LOC109939200 or LOC100272697 or LOC109939200 or ndhK or LOC109939200 or GRMZM2G448389 or LOC109939200 or LOC100192896 or LOC109939200 or LOC100194038 or LOC100282566 or GRMZM2G000223 or LOC100282566 or AC199911.5_FGP001 or LOC100282566 or GRMZM2G398062 or LOC100282566 or LOC100384143 or LOC100282566 or LOC103635676 or LOC100282566 or GRMZM2G326945 or LOC100282566 or LOC100283102 or LOC100282566 or LOC103626452 or LOC100282566 or LOC100283470 or LOC100282566 or GRMZM2G063271 or LOC100282566 or GRMZM2G319074 or LOC100282566 or atpI or LOC100282566 or atpB or LOC100282566 or LOC118473341 or LOC100282566 or LOC100193544 or LOC100282566 or LOC100193069 or LOC100282566 or LOC109942821 or LOC100282566 or LOC100383540 or LOC100282566 or LOC542328 or LOC100282566 or GRMZM2G066111 or LOC100282566 or atpH or LOC100282566 or GRMZM2G109418 or LOC100282566 or GRMZM2G470035 or LOC100282566 or LOC100286306 or LOC100282566 or sal1 or LOC100282566 or GRMZM2G080423 or LOC100282566 or LOC100274172 or LOC100282566 or LOC100191699 or LOC100282566 or LOC103640418 or LOC100282566 or LOC100285442 or LOC100282566 or LOC100283461 or LOC100282566 or GRMZM2G372709 or LOC100282566 or AC194341.4_FGP002 or LOC100282566 or LOC542589 or LOC100282566 or LOC100285771 or LOC100282566 or LOC100273417 or LOC100282566 or LOC100274576 or LOC100282566 or LOC103632620 or LOC100282566 or LOC100217265 or LOC100282566 or LOC100217265 or LOC100282566 or LOC100191627 or LOC100282566 or LOC100284505 or LOC100282566 or LOC100280574 or LOC100282566 or LOC100283904 or LOC100282566 or atp6 or LOC100282566 or GRMZM2G332102 or LOC100282566 or LOC103631267 or LOC100282566 or LOC100282598 or LOC100282566 or GRMZM2G701207 or LOC100282566 or GRMZM2G062854 or LOC100282566 or LOC100281819 or LOC100282566 or LOC103626681 or LOC100282566 or GRMZM2G391831 or LOC100282566 or LOC100280259 or LOC100282566 or GRMZM2G118558 or LOC100282566 or LOC100282837 or LOC100282566 or LOC100279292 or LOC100282566 or LOC100281924 or LOC100282566 or LOC100279894 or LOC100282566 or LOC542327 or LOC100282566 or LOC100502241 or LOC100282566 or LOC100192065 or LOC100282566 or LOC100272367 or LOC100282566 or LOC100286310 or LOC100282566 or LOC100282853 or LOC100282566 or LOC103651342 or LOC100282566 or LOC103651402 or LOC100282566 or GRMZM2G052088 or LOC100282566 or LOC100283237 or LOC100282566 or LOC100283198 or LOC100282566 or LOC100283291 or LOC100282566 or LOC100502155 or LOC100282566 or GRMZM2G449987 or LOC100282566 or LOC100283330 or LOC100282566 or LOC111365147 or LOC100282566 or LOC100216833 or LOC100282566 or LOC100384677 or LOC100282566 or LOC100281167 or LOC100282566 or LOC103649250 or LOC100282566 or LOC103649250 or LOC100282566 or GRMZM2G163233 or LOC100282566 or LOC100285025 or LOC100282566 or LOC103652900 or LOC100282566 or LOC100384625 or LOC100282566 or LOC100285852 or LOC100282566 or LOC103632677 or LOC100282566 or LOC103632677 or LOC100282566 or LOC100501636 or LOC100282566 or LOC100286310 or LOC100282566 or GRMZM2G041456 or LOC100282566 or LOC100272697 or LOC100282566 or ndhK or LOC100282566 or GRMZM2G448389 or LOC100282566 or LOC100192896 or LOC100282566 or LOC100194038 or GRMZM2G000223 or AC199911.5_FGP001 or GRMZM2G000223 or GRMZM2G398062 or GRMZM2G000223 or LOC100384143 or GRMZM2G000223 or LOC103635676 or GRMZM2G000223 or GRMZM2G326945 or GRMZM2G000223 or LOC100283102 or GRMZM2G000223 or LOC103626452 or GRMZM2G000223 or LOC100283470 or GRMZM2G000223 or GRMZM2G063271 or GRMZM2G000223 or GRMZM2G319074 or GRMZM2G000223 or atpI or GRMZM2G000223 or atpB or GRMZM2G000223 or LOC118473341 or GRMZM2G000223 or LOC100193544 or GRMZM2G000223 or LOC100193069 or GRMZM2G000223 or LOC109942821 or GRMZM2G000223 or LOC100383540 or GRMZM2G000223 or LOC542328 or GRMZM2G000223 or GRMZM2G066111 or GRMZM2G000223 or atpH or GRMZM2G000223 or GRMZM2G109418 or GRMZM2G000223 or GRMZM2G470035 or GRMZM2G000223 or LOC100286306 or GRMZM2G000223 or sal1 or GRMZM2G000223 or GRMZM2G080423 or GRMZM2G000223 or LOC100274172 or GRMZM2G000223 or LOC100191699 or GRMZM2G000223 or LOC103640418 or GRMZM2G000223 or LOC100285442 or GRMZM2G000223 or LOC100283461 or GRMZM2G000223 or GRMZM2G372709 or GRMZM2G000223 or AC194341.4_FGP002 or GRMZM2G000223 or LOC542589 or GRMZM2G000223 or LOC100285771 or GRMZM2G000223 or LOC100273417 or GRMZM2G000223 or LOC100274576 or GRMZM2G000223 or LOC103632620 or GRMZM2G000223 or LOC100217265 or GRMZM2G000223 or LOC100217265 or GRMZM2G000223 or LOC100191627 or GRMZM2G000223 or LOC100284505 or GRMZM2G000223 or LOC100280574 or GRMZM2G000223 or LOC100283904 or GRMZM2G000223 or atp6 or GRMZM2G000223 or GRMZM2G332102 or GRMZM2G000223 or LOC103631267 or GRMZM2G000223 or LOC100282598 or GRMZM2G000223 or GRMZM2G701207 or GRMZM2G000223 or GRMZM2G062854 or GRMZM2G000223 or LOC100281819 or GRMZM2G000223 or LOC103626681 or GRMZM2G000223 or GRMZM2G391831 or GRMZM2G000223 or LOC100280259 or GRMZM2G000223 or GRMZM2G118558 or GRMZM2G000223 or LOC100282837 or GRMZM2G000223 or LOC100279292 or GRMZM2G000223 or LOC100281924 or GRMZM2G000223 or LOC100279894 or GRMZM2G000223 or LOC542327 or GRMZM2G000223 or LOC100502241 or GRMZM2G000223 or LOC100192065 or GRMZM2G000223 or LOC100272367 or GRMZM2G000223 or LOC100286310 or GRMZM2G000223 or LOC100282853 or GRMZM2G000223 or LOC103651342 or GRMZM2G000223 or LOC103651402 or GRMZM2G000223 or GRMZM2G052088 or GRMZM2G000223 or LOC100283237 or GRMZM2G000223 or LOC100283198 or GRMZM2G000223 or LOC100283291 or GRMZM2G000223 or LOC100502155 or GRMZM2G000223 or GRMZM2G449987 or GRMZM2G000223 or LOC100283330 or GRMZM2G000223 or LOC111365147 or GRMZM2G000223 or LOC100216833 or GRMZM2G000223 or LOC100384677 or GRMZM2G000223 or LOC100281167 or GRMZM2G000223 or LOC103649250 or GRMZM2G000223 or LOC103649250 or GRMZM2G000223 or GRMZM2G163233 or GRMZM2G000223 or LOC100285025 or GRMZM2G000223 or LOC103652900 or GRMZM2G000223 or LOC100384625 or GRMZM2G000223 or LOC100285852 or GRMZM2G000223 or LOC103632677 or GRMZM2G000223 or LOC103632677 or GRMZM2G000223 or LOC100501636 or GRMZM2G000223 or LOC100286310 or GRMZM2G000223 or GRMZM2G041456 or GRMZM2G000223 or LOC100272697 or GRMZM2G000223 or ndhK or GRMZM2G000223 or GRMZM2G448389 or GRMZM2G000223 or LOC100192896 or GRMZM2G000223 or LOC100194038 or AC199911.5_FGP001 or GRMZM2G398062 or AC199911.5_FGP001 or LOC100384143 or AC199911.5_FGP001 or LOC103635676 or AC199911.5_FGP001 or GRMZM2G326945 or AC199911.5_FGP001 or LOC100283102 or AC199911.5_FGP001 or LOC103626452 or AC199911.5_FGP001 or LOC100283470 or AC199911.5_FGP001 or GRMZM2G063271 or AC199911.5_FGP001 or GRMZM2G319074 or AC199911.5_FGP001 or atpI or AC199911.5_FGP001 or atpB or AC199911.5_FGP001 or LOC118473341 or AC199911.5_FGP001 or LOC100193544 or AC199911.5_FGP001 or LOC100193069 or AC199911.5_FGP001 or LOC109942821 or AC199911.5_FGP001 or LOC100383540 or AC199911.5_FGP001 or LOC542328 or AC199911.5_FGP001 or GRMZM2G066111 or AC199911.5_FGP001 or atpH or AC199911.5_FGP001 or GRMZM2G109418 or AC199911.5_FGP001 or GRMZM2G470035 or AC199911.5_FGP001 or LOC100286306 or AC199911.5_FGP001 or sal1 or AC199911.5_FGP001 or GRMZM2G080423 or AC199911.5_FGP001 or LOC100274172 or AC199911.5_FGP001 or LOC100191699 or AC199911.5_FGP001 or LOC103640418 or AC199911.5_FGP001 or LOC100285442 or AC199911.5_FGP001 or LOC100283461 or AC199911.5_FGP001 or GRMZM2G372709 or AC199911.5_FGP001 or AC194341.4_FGP002 or AC199911.5_FGP001 or LOC542589 or AC199911.5_FGP001 or LOC100285771 or AC199911.5_FGP001 or LOC100273417 or AC199911.5_FGP001 or LOC100274576 or AC199911.5_FGP001 or LOC103632620 or AC199911.5_FGP001 or LOC100217265 or AC199911.5_FGP001 or LOC100217265 or AC199911.5_FGP001 or LOC100191627 or AC199911.5_FGP001 or LOC100284505 or AC199911.5_FGP001 or LOC100280574 or AC199911.5_FGP001 or LOC100283904 or AC199911.5_FGP001 or atp6 or AC199911.5_FGP001 or GRMZM2G332102 or AC199911.5_FGP001 or LOC103631267 or AC199911.5_FGP001 or LOC100282598 or AC199911.5_FGP001 or GRMZM2G701207 or AC199911.5_FGP001 or GRMZM2G062854 or AC199911.5_FGP001 or LOC100281819 or AC199911.5_FGP001 or LOC103626681 or AC199911.5_FGP001 or GRMZM2G391831 or AC199911.5_FGP001 or LOC100280259 or AC199911.5_FGP001 or GRMZM2G118558 or AC199911.5_FGP001 or LOC100282837 or AC199911.5_FGP001 or LOC100279292 or AC199911.5_FGP001 or LOC100281924 or AC199911.5_FGP001 or LOC100279894 or AC199911.5_FGP001 or LOC542327 or AC199911.5_FGP001 or LOC100502241 or AC199911.5_FGP001 or LOC100192065 or AC199911.5_FGP001 or LOC100272367 or AC199911.5_FGP001 or LOC100286310 or AC199911.5_FGP001 or LOC100282853 or AC199911.5_FGP001 or LOC103651342 or AC199911.5_FGP001 or LOC103651402 or AC199911.5_FGP001 or GRMZM2G052088 or AC199911.5_FGP001 or LOC100283237 or AC199911.5_FGP001 or LOC100283198 or AC199911.5_FGP001 or LOC100283291 or AC199911.5_FGP001 or LOC100502155 or AC199911.5_FGP001 or GRMZM2G449987 or AC199911.5_FGP001 or LOC100283330 or AC199911.5_FGP001 or LOC111365147 or AC199911.5_FGP001 or LOC100216833 or AC199911.5_FGP001 or LOC100384677 or AC199911.5_FGP001 or LOC100281167 or AC199911.5_FGP001 or LOC103649250 or AC199911.5_FGP001 or LOC103649250 or AC199911.5_FGP001 or GRMZM2G163233 or AC199911.5_FGP001 or LOC100285025 or AC199911.5_FGP001 or LOC103652900 or AC199911.5_FGP001 or LOC100384625 or AC199911.5_FGP001 or LOC100285852 or AC199911.5_FGP001 or LOC103632677 or AC199911.5_FGP001 or LOC103632677 or AC199911.5_FGP001 or LOC100501636 or AC199911.5_FGP001 or LOC100286310 or AC199911.5_FGP001 or GRMZM2G041456 or AC199911.5_FGP001 or LOC100272697 or AC199911.5_FGP001 or ndhK or AC199911.5_FGP001 or GRMZM2G448389 or AC199911.5_FGP001 or LOC100192896 or AC199911.5_FGP001 or LOC100194038 or GRMZM2G398062 or LOC100384143 or GRMZM2G398062 or LOC103635676 or GRMZM2G398062 or GRMZM2G326945 or GRMZM2G398062 or LOC100283102 or GRMZM2G398062 or LOC103626452 or GRMZM2G398062 or LOC100283470 or GRMZM2G398062 or GRMZM2G063271 or GRMZM2G398062 or GRMZM2G319074 or GRMZM2G398062 or atpI or GRMZM2G398062 or atpB or GRMZM2G398062 or LOC118473341 or GRMZM2G398062 or LOC100193544 or GRMZM2G398062 or LOC100193069 or GRMZM2G398062 or LOC109942821 or GRMZM2G398062 or LOC100383540 or GRMZM2G398062 or LOC542328 or GRMZM2G398062 or GRMZM2G066111 or GRMZM2G398062 or atpH or GRMZM2G398062 or GRMZM2G109418 or GRMZM2G398062 or GRMZM2G470035 or GRMZM2G398062 or LOC100286306 or GRMZM2G398062 or sal1 or GRMZM2G398062 or GRMZM2G080423 or GRMZM2G398062 or LOC100274172 or GRMZM2G398062 or LOC100191699 or GRMZM2G398062 or LOC103640418 or GRMZM2G398062 or LOC100285442 or GRMZM2G398062 or LOC100283461 or GRMZM2G398062 or GRMZM2G372709 or GRMZM2G398062 or AC194341.4_FGP002 or GRMZM2G398062 or LOC542589 or GRMZM2G398062 or LOC100285771 or GRMZM2G398062 or LOC100273417 or GRMZM2G398062 or LOC100274576 or GRMZM2G398062 or LOC103632620 or GRMZM2G398062 or LOC100217265 or GRMZM2G398062 or LOC100217265 or GRMZM2G398062 or LOC100191627 or GRMZM2G398062 or LOC100284505 or GRMZM2G398062 or LOC100280574 or GRMZM2G398062 or LOC100283904 or GRMZM2G398062 or atp6 or GRMZM2G398062 or GRMZM2G332102 or GRMZM2G398062 or LOC103631267 or GRMZM2G398062 or LOC100282598 or GRMZM2G398062 or GRMZM2G701207 or GRMZM2G398062 or GRMZM2G062854 or GRMZM2G398062 or LOC100281819 or GRMZM2G398062 or LOC103626681 or GRMZM2G398062 or GRMZM2G391831 or GRMZM2G398062 or LOC100280259 or GRMZM2G398062 or GRMZM2G118558 or GRMZM2G398062 or LOC100282837 or GRMZM2G398062 or LOC100279292 or GRMZM2G398062 or LOC100281924 or GRMZM2G398062 or LOC100279894 or GRMZM2G398062 or LOC542327 or GRMZM2G398062 or LOC100502241 or GRMZM2G398062 or LOC100192065 or GRMZM2G398062 or LOC100272367 or GRMZM2G398062 or LOC100286310 or GRMZM2G398062 or LOC100282853 or GRMZM2G398062 or LOC103651342 or GRMZM2G398062 or LOC103651402 or GRMZM2G398062 or GRMZM2G052088 or GRMZM2G398062 or LOC100283237 or GRMZM2G398062 or LOC100283198 or GRMZM2G398062 or LOC100283291 or GRMZM2G398062 or LOC100502155 or GRMZM2G398062 or GRMZM2G449987 or GRMZM2G398062 or LOC100283330 or GRMZM2G398062 or LOC111365147 or GRMZM2G398062 or LOC100216833 or GRMZM2G398062 or LOC100384677 or GRMZM2G398062 or LOC100281167 or GRMZM2G398062 or LOC103649250 or GRMZM2G398062 or LOC103649250 or GRMZM2G398062 or GRMZM2G163233 or GRMZM2G398062 or LOC100285025 or GRMZM2G398062 or LOC103652900 or GRMZM2G398062 or LOC100384625 or GRMZM2G398062 or LOC100285852 or GRMZM2G398062 or LOC103632677 or GRMZM2G398062 or LOC103632677 or GRMZM2G398062 or LOC100501636 or GRMZM2G398062 or LOC100286310 or GRMZM2G398062 or GRMZM2G041456 or GRMZM2G398062 or LOC100272697 or GRMZM2G398062 or ndhK or GRMZM2G398062 or GRMZM2G448389 or GRMZM2G398062 or LOC100192896 or GRMZM2G398062 or LOC100194038 or LOC100384143 or LOC103635676 or LOC100384143 or GRMZM2G326945 or LOC100384143 or LOC100283102 or LOC100384143 or LOC103626452 or LOC100384143 or LOC100283470 or LOC100384143 or GRMZM2G063271 or LOC100384143 or GRMZM2G319074 or LOC100384143 or atpI or LOC100384143 or atpB or LOC100384143 or LOC118473341 or LOC100384143 or LOC100193544 or LOC100384143 or LOC100193069 or LOC100384143 or LOC109942821 or LOC100384143 or LOC100383540 or LOC100384143 or LOC542328 or LOC100384143 or GRMZM2G066111 or LOC100384143 or atpH or LOC100384143 or GRMZM2G109418 or LOC100384143 or GRMZM2G470035 or LOC100384143 or LOC100286306 or LOC100384143 or sal1 or LOC100384143 or GRMZM2G080423 or LOC100384143 or LOC100274172 or LOC100384143 or LOC100191699 or LOC100384143 or LOC103640418 or LOC100384143 or LOC100285442 or LOC100384143 or LOC100283461 or LOC100384143 or GRMZM2G372709 or LOC100384143 or AC194341.4_FGP002 or LOC100384143 or LOC542589 or LOC100384143 or LOC100285771 or LOC100384143 or LOC100273417 or LOC100384143 or LOC100274576 or LOC100384143 or LOC103632620 or LOC100384143 or LOC100217265 or LOC100384143 or LOC100217265 or LOC100384143 or LOC100191627 or LOC100384143 or LOC100284505 or LOC100384143 or LOC100280574 or LOC100384143 or LOC100283904 or LOC100384143 or atp6 or LOC100384143 or GRMZM2G332102 or LOC100384143 or LOC103631267 or LOC100384143 or LOC100282598 or LOC100384143 or GRMZM2G701207 or LOC100384143 or GRMZM2G062854 or LOC100384143 or LOC100281819 or LOC100384143 or LOC103626681 or LOC100384143 or GRMZM2G391831 or LOC100384143 or LOC100280259 or LOC100384143 or GRMZM2G118558 or LOC100384143 or LOC100282837 or LOC100384143 or LOC100279292 or LOC100384143 or LOC100281924 or LOC100384143 or LOC100279894 or LOC100384143 or LOC542327 or LOC100384143 or LOC100502241 or LOC100384143 or LOC100192065 or LOC100384143 or LOC100272367 or LOC100384143 or LOC100286310 or LOC100384143 or LOC100282853 or LOC100384143 or LOC103651342 or LOC100384143 or LOC103651402 or LOC100384143 or GRMZM2G052088 or LOC100384143 or LOC100283237 or LOC100384143 or LOC100283198 or LOC100384143 or LOC100283291 or LOC100384143 or LOC100502155 or LOC100384143 or GRMZM2G449987 or LOC100384143 or LOC100283330 or LOC100384143 or LOC111365147 or LOC100384143 or LOC100216833 or LOC100384143 or LOC100384677 or LOC100384143 or LOC100281167 or LOC100384143 or LOC103649250 or LOC100384143 or LOC103649250 or LOC100384143 or GRMZM2G163233 or LOC100384143 or LOC100285025 or LOC100384143 or LOC103652900 or LOC100384143 or LOC100384625 or LOC100384143 or LOC100285852 or LOC100384143 or LOC103632677 or LOC100384143 or LOC103632677 or LOC100384143 or LOC100501636 or LOC100384143 or LOC100286310 or LOC100384143 or GRMZM2G041456 or LOC100384143 or LOC100272697 or LOC100384143 or ndhK or LOC100384143 or GRMZM2G448389 or LOC100384143 or LOC100192896 or LOC100384143 or LOC100194038 or LOC103635676 or GRMZM2G326945 or LOC103635676 or LOC100283102 or LOC103635676 or LOC103626452 or LOC103635676 or LOC100283470 or LOC103635676 or GRMZM2G063271 or LOC103635676 or GRMZM2G319074 or LOC103635676 or atpI or LOC103635676 or atpB or LOC103635676 or LOC118473341 or LOC103635676 or LOC100193544 or LOC103635676 or LOC100193069 or LOC103635676 or LOC109942821 or LOC103635676 or LOC100383540 or LOC103635676 or LOC542328 or LOC103635676 or GRMZM2G066111 or LOC103635676 or atpH or LOC103635676 or GRMZM2G109418 or LOC103635676 or GRMZM2G470035 or LOC103635676 or LOC100286306 or LOC103635676 or sal1 or LOC103635676 or GRMZM2G080423 or LOC103635676 or LOC100274172 or LOC103635676 or LOC100191699 or LOC103635676 or LOC103640418 or LOC103635676 or LOC100285442 or LOC103635676 or LOC100283461 or LOC103635676 or GRMZM2G372709 or LOC103635676 or AC194341.4_FGP002 or LOC103635676 or LOC542589 or LOC103635676 or LOC100285771 or LOC103635676 or LOC100273417 or LOC103635676 or LOC100274576 or LOC103635676 or LOC103632620 or LOC103635676 or LOC100217265 or LOC103635676 or LOC100217265 or LOC103635676 or LOC100191627 or LOC103635676 or LOC100284505 or LOC103635676 or LOC100280574 or LOC103635676 or LOC100283904 or LOC103635676 or atp6 or LOC103635676 or GRMZM2G332102 or LOC103635676 or LOC103631267 or LOC103635676 or LOC100282598 or LOC103635676 or GRMZM2G701207 or LOC103635676 or GRMZM2G062854 or LOC103635676 or LOC100281819 or LOC103635676 or LOC103626681 or LOC103635676 or GRMZM2G391831 or LOC103635676 or LOC100280259 or LOC103635676 or GRMZM2G118558 or LOC103635676 or LOC100282837 or LOC103635676 or LOC100279292 or LOC103635676 or LOC100281924 or LOC103635676 or LOC100279894 or LOC103635676 or LOC542327 or LOC103635676 or LOC100502241 or LOC103635676 or LOC100192065 or LOC103635676 or LOC100272367 or LOC103635676 or LOC100286310 or LOC103635676 or LOC100282853 or LOC103635676 or LOC103651342 or LOC103635676 or LOC103651402 or LOC103635676 or GRMZM2G052088 or LOC103635676 or LOC100283237 or LOC103635676 or LOC100283198 or LOC103635676 or LOC100283291 or LOC103635676 or LOC100502155 or LOC103635676 or GRMZM2G449987 or LOC103635676 or LOC100283330 or LOC103635676 or LOC111365147 or LOC103635676 or LOC100216833 or LOC103635676 or LOC100384677 or LOC103635676 or LOC100281167 or LOC103635676 or LOC103649250 or LOC103635676 or LOC103649250 or LOC103635676 or GRMZM2G163233 or LOC103635676 or LOC100285025 or LOC103635676 or LOC103652900 or LOC103635676 or LOC100384625 or LOC103635676 or LOC100285852 or LOC103635676 or LOC103632677 or LOC103635676 or LOC103632677 or LOC103635676 or LOC100501636 or LOC103635676 or LOC100286310 or LOC103635676 or GRMZM2G041456 or LOC103635676 or LOC100272697 or LOC103635676 or ndhK or LOC103635676 or GRMZM2G448389 or LOC103635676 or LOC100192896 or LOC103635676 or LOC100194038 or GRMZM2G326945 or LOC100283102 or GRMZM2G326945 or LOC103626452 or GRMZM2G326945 or LOC100283470 or GRMZM2G326945 or GRMZM2G063271 or GRMZM2G326945 or GRMZM2G319074 or GRMZM2G326945 or atpI or GRMZM2G326945 | -
ATP diphosphate-lyase (cyclizing  3',5'-cyclic-AMP-forming) | ATP => Diphosphate + 3',5'-Cyclic AMP |  Bundle sheath cytosol | - | LOC100279338 or LOC100217115 or LOC100279338 or LOC103627622 or LOC100279338 or GRMZM2G143804 or LOC100217115 or LOC103627622 or LOC100217115 or GRMZM2G143804 or LOC103627622 or GRMZM2G143804 | -
adenosine 3',5'-phosphate 5'-nucleotidohydrolase | H2O + 3',5'-Cyclic AMP <=> AMP |  Bundle sheath cytosol | - | LOC100192022 or LOC100217092 or LOC100192022 or GRMZM2G472187 or LOC100192022 or LOC100285786 or LOC100217092 or GRMZM2G472187 or LOC100217092 or LOC100285786 or GRMZM2G472187 or LOC100285786 | -
ATP diphosphate-lyase (cyclizing  3',5'-cyclic-AMP-forming) | ATP => Diphosphate + 3',5'-Cyclic AMP |  Bundle sheath mitochondria | - | LOC100279338 or LOC100217115 or LOC100279338 or LOC103627622 or LOC100279338 or GRMZM2G143804 or LOC100217115 or LOC103627622 or LOC100217115 or GRMZM2G143804 or LOC103627622 or GRMZM2G143804 | -
adenosine 3',5'-phosphate 5'-nucleotidohydrolase | H2O + 3',5'-Cyclic AMP <=> AMP |  Bundle sheath mitochondria | - | LOC100192022 or LOC100217092 or LOC100192022 or GRMZM2G472187 or LOC100192022 or LOC100285786 or LOC100217092 or GRMZM2G472187 or LOC100217092 or LOC100285786 or GRMZM2G472187 or LOC100285786 | -
ATP diphosphate-lyase (cyclizing  3',5'-cyclic-AMP-forming) | ATP => Diphosphate + 3',5'-Cyclic AMP |  Bundle Sheath Peroxisome | - | LOC100279338 or LOC100217115 or LOC100279338 or LOC103627622 or LOC100279338 or GRMZM2G143804 or LOC100217115 or LOC103627622 or LOC100217115 or GRMZM2G143804 or LOC103627622 or GRMZM2G143804 | -
adenosine 3',5'-phosphate 5'-nucleotidohydrolase | H2O + 3',5'-Cyclic AMP <=> AMP |  Bundle Sheath Peroxisome | - | LOC100192022 or LOC100217092 or LOC100192022 or GRMZM2G472187 or LOC100192022 or LOC100285786 or LOC100217092 or GRMZM2G472187 or LOC100217092 or LOC100285786 or GRMZM2G472187 or LOC100285786 | -
ATP diphosphate-lyase (cyclizing  3',5'-cyclic-AMP-forming) | ATP => Diphosphate + 3',5'-Cyclic AMP |  Mesophyll cytosol | - | LOC100279338 or LOC100217115 or LOC100279338 or LOC103627622 or LOC100279338 or GRMZM2G143804 or LOC100217115 or LOC103627622 or LOC100217115 or GRMZM2G143804 or LOC103627622 or GRMZM2G143804 | -
adenosine 3',5'-phosphate 5'-nucleotidohydrolase | H2O + 3',5'-Cyclic AMP <=> AMP |  Mesophyll cytosol | - | LOC100192022 or LOC100217092 or LOC100192022 or GRMZM2G472187 or LOC100192022 or LOC100285786 or LOC100217092 or GRMZM2G472187 or LOC100217092 or LOC100285786 or GRMZM2G472187 or LOC100285786 | -
ADP phosphohydrolase | H2O + ADP => Orthophosphate + AMP |  Bundle sheath cytosol | - | LOC103634608 | -
ADP phosphohydrolase | H2O + ADP => Orthophosphate + AMP |  Bundle sheath mitochondria | - | LOC103634608 | -
ADP phosphohydrolase | H2O + ADP => Orthophosphate + AMP |  Bundle sheath plastid | - | LOC103634608 | -
ADP phosphohydrolase | ADP + H2O => Orthophosphate + AMP |  Bundle sheath plasma membrane | - | LOC103634608 | -
ADP phosphohydrolase | H2O + ADP => AMP + Orthophosphate |  Bundle Sheath Peroxisome | - | LOC103634608 | -
ADP phosphohydrolase | H2O + ADP => Orthophosphate + AMP |  Mesophyll cytosol | - | LOC103634608 | -
ADP phosphohydrolase | H2O + ADP => AMP + Orthophosphate |  Mesophyll mitochondria | - | LOC103634608 | -
ADP phosphohydrolase | H2O + ADP => Orthophosphate + AMP |  Mesophyll plastid | - | LOC103634608 | -
ADP phosphohydrolase | H2O + ADP => Orthophosphate + AMP |  Mesophyll plasma membrane | - | LOC103634608 | -
ATP ADP phosphatransferase | ADP [ Bundle sheath cytosol] + ATP [ Bundle sheath mitochondria] <=> ATP [ Bundle sheath cytosol] + ADP [ Bundle sheath mitochondria] | several | - | LOC103648617 or LOC100283790 | -
ATP ADP phosphatransferase | ADP [ Bundle sheath cytosol] + ATP [ Bundle sheath plastid] <=> ATP [ Bundle sheath cytosol] + ADP [ Bundle sheath plastid] | several | - | LOC103648617 or LOC100283790 | -
ATP ADP phosphatransferase | ADP [ Mesophyll cytosol] + ATP [ Mesophyll mitochondria] <=> ATP [ Mesophyll cytosol] + ADP [ Mesophyll mitochondria] | several | - | LOC103648617 or LOC100283790 | -
ATP ADP phosphatransferase | ADP [ Mesophyll cytosol] + ATP [ Mesophyll plastid] <=> ATP [ Mesophyll cytosol] + ADP [ Mesophyll plastid] | several | - | LOC103648617 or LOC100283790 | -
ATP AMP phosphotransferase | ATP + AMP <=> 2 ADP |  Bundle sheath cytosol | - | LOC100382527 or LOC100384174 | -
ATP AMP phosphotransferase | ATP + AMP => 2 ADP |  Bundle sheath plastid | - | LOC100382527 or LOC100384174 | -
ATP AMP phosphotransferase | ATP + AMP <=> 2 ADP |  Mesophyll cytosol | - | LOC100382527 or LOC100384174 | -
ATP AMP phosphotransferase | ATP + AMP => 2 ADP |  Mesophyll mitochondria | - | LOC100382527 or LOC100384174 | -
ATP AMP phosphotransferase | ATP + AMP => 2 ADP |  Mesophyll plastid | - | LOC100382527 or LOC100384174 | -
Urea amidohydrolase | H2O + Urea => 2 Ammonia + CO2 |  Bundle sheath cytosol | - | LOC100277946 | -
Urea amidohydrolase | H2O + Urea => 2 Ammonia + CO2 |  Mesophyll cytosol | - | LOC100277946 | -
Urea amidohydrolase | H2O + Urea => CO2 + 2 Ammonia |  Mesophyll plastid | - | LOC100277946 | -
AMP aminohydrolase | H2O + AMP => Ammonia + IMP |  Bundle sheath cytosol | - | LOC100275036 | -
Inosine 5'-monophosphate phosphohydrolase | H2O + IMP => Orthophosphate + Inosine |  Bundle sheath cytosol | - | LOC100284704 or LOC100280755 | -
IMP diphosphate phospho-D-ribosyltransferase | Diphosphate + IMP <=> 5-Phospho-Alpha-D-Ribose 1-Diphosphate + Hypoxanthine |  Bundle sheath cytosol | - | LOC100281175 | -
GMP diphosphate 5-phospho-alpha-D-ribosyltransferase | Guanine + 5-Phospho-Alpha-D-Ribose 1-Diphosphate => Diphosphate + GMP |  Bundle sheath cytosol | - | LOC100281175 | -
ATP GMP phosphotransferase | ATP + GMP <=> ADP + GDP |  Bundle sheath cytosol | - | LOC100284281 | -
Guanosine 5'-monophosphate phosphohydrolase | H2O + GMP => Orthophosphate + Guanosine |  Bundle sheath cytosol | - | LOC100284704 or LOC100280755 | -
Guanosine ribohydrolase | H2O + Guanosine => D-Ribose + Guanine |  Bundle sheath cytosol | - | LOC100282231 | -
Guanine aminohydrolase | H2O + Guanine => Ammonia + Xanthine |  Bundle sheath cytosol | - | - | -
xanthine NAD+ oxidoreductase | H2O + NAD + Xanthine => H+ + NADH + Urate |  Bundle sheath cytosol | - | LOC100384368 | -

Subsystem: Purine metabolism